One subsystem of SRR9222047.asm1 (Gibbons-Lab/2021_microbiome_course_data), a genome-scale metabolic model of an organism or community that the file does not name: 8 reactions and 14 genes.
The model file names no subsystems; reactions are grouped by the subsystem or pathway that their identifiers have in BiGG, VMH, KEGG or MetaCyc, so a group may be only a fragment of its pathway.

1. Glutaminase, EC 1.4.1.13, 1.4.7.1, 3.5.1.2, 3.5.1.38, 4.3.3.6, 6.3.4.2, 6.3.5.2, 6.3.5.4, 6.3.5.5
   L-Glutamine + H2O → L-Glutamate + Ammonium  (periplasm)
   Genes: k141_39_75

2. UDP N acetylglucosamine diphosphorylase, EC 2.7.7.23
   N-Acetyl-D-glucosamine 1-phosphate + H+ + UTP ⇌ Diphosphate + UDP-N-acetyl-D-galactosamine  (cytosol)
   Genes: k141_35_189

3. Glutamine synthetase, EC 6.3.1.2
   ATP + L-Glutamate + Ammonium → ADP + L-Glutamine + H+ + Phosphate  (cytosol)
   Genes: k141_39_16

4. Glutaminase, EC 1.4.1.13, 1.4.7.1, 3.5.1.2, 3.5.1.38, 4.3.3.6, 6.3.4.2, 6.3.5.2, 6.3.5.4, 6.3.5.5
   L-Glutamine + H2O → L-Glutamate + Ammonium  (cytosol)
   Genes: k141_35_160 or k141_35_161 or k141_39_75 or k141_51_5 or k141_7_3 or k141_7_58 or (k141_0_98 and k141_0_99)

5. Glutamate dehydrogenase  NAD, EC 1.4.1.2, 1.4.1.3, 1.4.1.4
   L-Glutamate + H2O + Nicotinamide adenine dinucleotide ⇌ 2-Oxoglutarate + H+ + Nicotinamide adenine dinucleotide - reduced + Ammonium  (cytosol)
   Genes: k141_35_46

6. Glutamate dehydrogenase (NADP), EC 1.4.1.13, 1.4.1.3, 1.4.1.4
   L-Glutamate + H2O + Nicotinamide adenine dinucleotide phosphate ⇌ 2-Oxoglutarate + H+ + Nicotinamide adenine dinucleotide phosphate - reduced + Ammonium  (cytosol)
   Genes: k141_13_15 or k141_35_46

7. Glutamate synthase  NADH2, EC 1.4.1.14
   2-Oxoglutarate + L-Glutamine + H+ + Nicotinamide adenine dinucleotide - reduced → 2 L-Glutamate + Nicotinamide adenine dinucleotide  (cytosol)
   Genes: k141_44_27 or k141_7_28

8. Glutamate synthase (NADPH), EC 1.4.1.13
   2-Oxoglutarate + L-Glutamine + H+ + Nicotinamide adenine dinucleotide phosphate - reduced → 2 L-Glutamate + Nicotinamide adenine dinucleotide phosphate  (cytosol)
   Genes: k141_13_15 or k141_7_28

Subsystem: Glutamate metabolism